# Carbapenem biosynthesis - Methylorubrum extorquens CM4
KEGG pathway mch00332
Organism: Methylorubrum extorquens CM4 (Prokaryotes > Bacteria > Alphaproteobacteria > Methylorubrum)
Genes are placed on KEGG's reference pathway by orthology. The organism may not use every step.
Class: Metabolism > Biosynthesis of other secondary metabolites

Carbapenems are broad-spectrum beta-lactam antibiotics, which are often considered as the antibiotics of last resort. A naturally occurring carbapenem, thienamycin, was first discovered in Streptomyces cattleya. This diagram shows how a simple carbapenem, carbapenem-3-carboxylate, is synthesized from malonyl-CoA and pyrroline-5-carboxylate. For structurally complex carbapenems, such as thienamycin, olivanic acid, epi-thienamycin and carbapenems of the OA-6129 group, uncertainty remains about the mechanism and timing for the inversion of the C-5 carbapenam bridgehead, the desaturation of the C-2/C-3 bond and the attachment of the C-2 and C-6 side chains.

Reactions:
* L-Glutamate => L-Glutamyl 5-phosphate. ATP + L-Glutamate <=> ADP + L-Glutamyl 5-phosphate (R00239, EC 2.7.2.11). Catalysed by glutamate 5-kinase: Mchl_3093.
* L-Glutamyl 5-phosphate => L-Glutamate 5-semialdehyde. L-Glutamate 5-semialdehyde + Orthophosphate + NADP+ <=> L-Glutamyl 5-phosphate + NADPH + H+ (R03313, EC 1.2.1.41). Catalysed by glutamate-5-semialdehyde dehydrogenase: Mchl_3094.
